KBase model GCF_000013765.1: Reactions with no subsystem (part 1 of 2)
Organism: Shewanella denitrificans OS217
194 reactions and 180 genes.

reaction | equation | compartment | EC | gene rule | PMID
FACOAL160(ISO) | ATP + CoA + fa6 => PPi + AMP + fa6coa | cytosol | 6.2.1.3 | SDEN_RS15245 and SDEN_RS00375 and SDEN_RS08475 and SDEN_RS17845 and SDEN_RS05580 and SDEN_RS19435 and SDEN_RS16150 | -
isohexadecanoyl-1-acylglycerol-3-phosphate O-acyltransferase | fa6coa + 1-isohexadecanoyl-sn-glycerol 3-phosphate => CoA + H+ + 1,2-diisohexadecanoyl-sn-glycerol 3-phosphate | cytosol | 2.3.1.51 | SDEN_RS02780 and SDEN_RS17775 | -
isohexadecanoyl-phosphatidate cytidylyltransferase | CTP + 1,2-diisohexadecanoyl-sn-glycerol 3-phosphate <=> PPi + H+ + CDP-1,2-diisohexadecanoylglycerol | cytosol | 2.7.7.41 | SDEN_RS08145 | -
isohexadecanoyl-CDPdiacylglycerol-serine O-phosphatidyltransferase | L-Serine + CDP-1,2-diisohexadecanoylglycerol => CMP + 2 H+ + Diisohexadecanoylphosphatidylserine | cytosol | 2.7.8.8 | SDEN_RS14865 and SDEN_RS09265 | -
isohexadecanoyl-phosphatidylserine decarboxylase | 2 H+ + Diisohexadecanoylphosphatidylserine <=> CO2 + Diisohexadecanoylphosphatidylethanolamine | cytosol | 4.1.1.65 | SDEN_RS16715 | -
isohexadecanoyl-CDPdiacylglycerol:sn-glycerol-3-phosphate 3-phosphatidyltransferase | Glycerol-3-phosphate + CDP-1,2-diisohexadecanoylglycerol <=> CMP + Diisohexadecanoylphosphatidylglycerophosphate | cytosol | 2.7.8.5 | SDEN_RS07520 | -
isohexadecanoyl-Phosphatidylglycerophosphate phosphohydrolase | H2O + Diisohexadecanoylphosphatidylglycerophosphate => Phosphate + H+ + Diisohexadecanoylphosphatidylglycerol | cytosol | 3.1.3.27 | SDEN_RS05975 | -
isohexadecanoyl-Diacylglycerol kinase | ATP + 1,2-Diisohexadecanoyl-sn-glycerol <=> ADP + 1,2-diisohexadecanoyl-sn-glycerol 3-phosphate | cytosol | 2.7.1.107 | SDEN_RS04145 and SDEN_RS11970 | -
isohexadecanoyl-glycerol-3-phosphate O-acyltransferase | Glycerol-3-phosphate + fa6coa => CoA + 1-isohexadecanoyl-sn-glycerol 3-phosphate | cytosol | 2.3.1.15 | SDEN_RS18265 or (SDEN_RS11910 and SDEN_RS14695) | -
14-methyl-pentadecanoyl-ACP:[acyl-carrier-protein] transferase | CoA + 2 H+ + 14-methyl-pentadecanoyl-ACP <=> fa6coa + ACP | cytosol | 2.3.1.0 | SDEN_RS11900 | -
[Acyl-carrier-protein] acetyltransferase | CoA + Myristoyl-ACP <=> Myristoyl-CoA + ACP | cytosol | - | SDEN_RS11900 | -
myristoyl-glycerol-3-phosphate O-acyltransferase | Glycerol-3-phosphate + Myristoyl-CoA => CoA + 1-tetradecanoyl-sn-glycerol 3-phosphate | cytosol | 2.3.1.15 | SDEN_RS18265 or (SDEN_RS11910 and SDEN_RS14695) | -
myristoyl-1-acylglycerol-3-phosphate O-acyltransferase | H+ + Myristoyl-CoA + 1-tetradecanoyl-sn-glycerol 3-phosphate => CoA + 1,2-ditetradecanoyl-sn-glycerol 3-phosphate | cytosol | 2.3.1.51 | SDEN_RS02780 and SDEN_RS17775 | -
stearyl-ACP:[acyl-carrier-protein] transferase | CoA + H+ + Octodecanoyl-ACP <=> strcoa + ACP | cytosol | 2.3.1.3 | SDEN_RS11900 | -
stearoyl-1-acylglycerol-3-phosphate O-acyltransferase | H+ + strcoa + 1-octadecanoyl-sn-glycerol 3-phosphate => CoA + 1,2-dioctadecanoyl-sn-glycerol 3-phosphate | cytosol | 2.3.1.51 | SDEN_RS02780 and SDEN_RS17775 | -
13-methyl-tetra-decanoyl-ACP:[acyl-carrier-protein] transferase | CoA + 2 H+ + 13-methyl-tetra-decanoyl-ACP <=> fa3coa + ACP | cytosol | 2.3.1.0 | SDEN_RS11900 | -
isopentadecanoyl-glycerol-3-phosphate O-acyltransferase | Glycerol-3-phosphate + fa3coa => CoA + 1-isopentadecanoyl-sn-glycerol 3-phosphate | cytosol | 2.3.1.15 | SDEN_RS18265 or (SDEN_RS11910 and SDEN_RS14695) | -
isopentadecanoyl-1-acylglycerol-3-phosphate O-acyltransferase | fa3coa + 1-isopentadecanoyl-sn-glycerol 3-phosphate => CoA + H+ + 1,2-diisopentadecanoyl-sn-glycerol 3-phosphate | cytosol | 2.3.1.51 | SDEN_RS02780 and SDEN_RS17775 | -
isopentadecanoyl-Diacylglycerol kinase | ATP + 1,2-Diisopentadecanoyl-sn-glycerol <=> ADP + 1,2-diisopentadecanoyl-sn-glycerol 3-phosphate | cytosol | 2.7.1.107 | SDEN_RS04145 and SDEN_RS11970 | -
isopentadecanoyl-phosphatidate cytidylyltransferase | CTP + 1,2-diisopentadecanoyl-sn-glycerol 3-phosphate <=> PPi + H+ + CDP-1,2-diisopentadecanoylglycerol | cytosol | 2.7.7.41 | SDEN_RS08145 | -
isopentadecanoyl-CDPdiacylglycerol:sn-glycerol-3-phosphate 3-phosphatidyltransferase | Glycerol-3-phosphate + CDP-1,2-diisopentadecanoylglycerol <=> CMP + Diisopentadecanoylphosphatidylglycerophosphate | cytosol | 2.7.8.5 | SDEN_RS07520 | -
isopentadecanoyl-Phosphatidylglycerophosphate phosphohydrolase | H2O + Diisopentadecanoylphosphatidylglycerophosphate => Phosphate + H+ + Diisopentadecanoylphosphatidylglycerol | cytosol | 3.1.3.27 | SDEN_RS05975 | -
isopentadecanoyl-CDPdiacylglycerol-serine O-phosphatidyltransferase | L-Serine + CDP-1,2-diisopentadecanoylglycerol => CMP + 2 H+ + Diisopentadecanoylphosphatidylserine | cytosol | 2.7.8.8 | SDEN_RS14865 and SDEN_RS09265 | -
isopentadecanoyl-phosphatidylserine decarboxylase | 2 H+ + Diisopentadecanoylphosphatidylserine <=> CO2 + Diisopentadecanoylphosphatidylethanolamine | cytosol | 4.1.1.65 | SDEN_RS16715 | -
2-methylbutanoyl-CoA:[acyl-carrier-protein] transferase | 2-Methylbutyryl-CoA + ACP <=> CoA + H+ + 2-methylbutyryl-ACP | cytosol | 2.3.1.0 | SDEN_RS11900 | -
4-methyl-3-oxo-hexanoyl-ACP:malonyl-[acyl-carrier-protein] C-acyltransferase (decarboxylating) | Malonyl-acyl-carrierprotein- + 2-methylbutyryl-ACP => CO2 + ACP + 4-methyl-3-oxo-hexanoyl-ACP | cytosol | 2.3.1.0 | SDEN_RS16210 and SDEN_RS11905 and SDEN_RS16215 and SDEN_RS11885 | -
2-methylpropionyl-CoA:[acyl-carrier-protein] transferase | Isobutyryl-CoA + ACP <=> CoA + H+ + isobutyryl-ACP | cytosol | 2.3.1.0 | SDEN_RS11900 | -
2-methylpropionyl-ACP:malonyl-[acyl-carrier-protein] C-acyltransferase (decarboxylating) | Malonyl-acyl-carrierprotein- + isobutyryl-ACP => CO2 + ACP + 4-methyl-3-oxo-pentanoyl-ACP | cytosol | 2.3.1.0 | SDEN_RS16210 and SDEN_RS11905 and SDEN_RS16215 and SDEN_RS11885 | -
14-methyl-hexa-decanoyl-ACP:[acyl-carrier-protein] transferase | CoA + 2 H+ + 14-methyl-hexa-decanoyl-ACP <=> fa12coa + ACP | cytosol | 2.3.1.0 | SDEN_RS11900 | -
anteisoheptadecanoyl-1-acylglycerol-3-phosphate O-acyltransferase | fa12coa + 1-anteisoheptadecanoyl-sn-glycerol 3-phosphate => CoA + H+ + 1,2-dianteisoheptadecanoyl-sn-glycerol 3-phosphate | cytosol | 2.3.1.51 | SDEN_RS02780 and SDEN_RS17775 | -
anteisoheptadecanoyl-Diacylglycerol kinase | ATP + 1,2-Dianteisoheptadecanoyl-sn-glycerol <=> ADP + 1,2-dianteisoheptadecanoyl-sn-glycerol 3-phosphate | cytosol | 2.7.1.107 | SDEN_RS04145 and SDEN_RS11970 | -
anteisoheptadecanoyl-phosphatidate cytidylyltransferase | CTP + 1,2-dianteisoheptadecanoyl-sn-glycerol 3-phosphate <=> PPi + H+ + CDP-1,2-dianteisoheptadecanoylglycerol | cytosol | 2.7.7.41 | SDEN_RS08145 | -
anteisoheptadecanoyl-CDPdiacylglycerol-serine O-phosphatidyltransferase | L-Serine + CDP-1,2-dianteisoheptadecanoylglycerol => CMP + 2 H+ + Dianteisoheptadecanoylphosphatidylserine | cytosol | 2.7.8.8 | SDEN_RS14865 and SDEN_RS09265 | -
anteisoheptadecanoyl-phosphatidylserine decarboxylase | 2 H+ + Dianteisoheptadecanoylphosphatidylserine <=> CO2 + Dianteisoheptadecanoylphosphatidylethanolamine | cytosol | 4.1.1.65 | SDEN_RS16715 | -
GramNegativeBiomass auto biomass | 35.5403 H2O + 40.1102 ATP + 0.00309647 NAD + 0.00309647 NADP + 0.00309647 CoA + 0.00309647 FAD + 0.00309647 Pyridoxal phosphate + 0.00309647 S-Adenosyl-L-methionine + 0.219088 L-Glutamate + 0.00309647 Heme + 0.00309647 Mn2+ + 0.50987 Glycine + 0.00309647 Zn2+ + 0.427934 L-Alanine + 0.135407 GTP + 0.285438 L-Lysine + 0.200831 L-Aspartate + 0.00309647 GSH + 0.00309647 Sulfate + 0.246697 L-Arginine + 0.0841036 CTP + 0.219088 L-Glutamine + 0.179456 L-Serine + 0.00309647 TPP + 0.00309647 Cu2+ + 0.127801 L-Methionine + 0.0908319 UTP + 0.00309647 Ca2+ + 0.0472019 L-Tryptophan + 0.154519 L-Phenylalanine + 0.120677 L-Tyrosine + 0.0761465 L-Cysteine + 0.00309647 Tetrahydrofolate + 0.00309647 Cl- + 0.375389 L-Leucine + 0.0175916 dATP + 0.00309647 Putrescine + 0.0792636 L-Histidine + 0.184355 L-Proline + 0.200831 L-Asparagine + 0.00309647 Co2+ + 0.352233 L-Valine + 0.211073 L-Threonine + 0.00309647 Calomide + 0.00309647 10-Formyltetrahydrofolate + 0.00309647 K+ + 0.00309647 Riboflavin + 0.0144514 dGTP + 0.00309647 Mg + 0.00309647 Spermidine + 0.241799 L-Isoleucine + 0.00309647 5-Methyltetrahydrofolate + 0.0144514 dCTP + 0.0175916 TTP + 0.00309647 Siroheme + 0.0250106 Bactoprenyl diphosphate + 0.00309647 Fe2+ + 0.00309647 fe3 + 0.00309647 ACP + 0.00309647 2-Demethylmenaquinone 8 + 0.0250106 core oligosaccharide lipid A + 0.00309647 Menaquinone 8 + 0.010648 phosphatidylethanolamine dioctadecanoyl + 0.010648 Phosphatidylglycerol dioctadecanoyl + 0.00309647 Ubiquinone-8 + 0.0250106 Peptidoglycan polymer (n subunits) + 0.010648 Diisoheptadecanoylphosphatidylethanolamine + 0.010648 Dianteisoheptadecanoylphosphatidylethanolamine + 0.010648 Diisoheptadecanoylphosphatidylglycerol + 0.010648 Dianteisoheptadecanoylphosphatidylglycerol + 0.010648 Stearoylcardiolipin (B. subtilis) + 0.010648 Isoheptadecanoylcardiolipin (B. subtilis) + 0.010648 Anteisoheptadecanoylcardiolipin (B. subtilis) + Protein biosynthesis + DNA replication + RNA transcription => 40 ADP + 39.9969 Phosphate + 0.484604 PPi + 40 H+ + 0.00309647 Dimethylbenzimidazole + 0.00309647 Cobinamide + Biomass + 0.00309647 apo-ACP + 0.0250106 Peptidoglycan polymer (n-1 subunits) | cytosol | - | - | -
Peptidoglycan subunit synthesis | Undecaprenyl-diphospho-N-acetylmuramoyl--N-acetylglucosamine-L-ala-D-glu-meso-2-6-diaminopimeloyl-D-ala-D-ala + Peptidoglycan polymer (n-1 subunits) <=> Bactoprenyl diphosphate + Peptidoglycan polymer (n subunits) | cytosol | - | SDEN_RS16450 and SDEN_RS01380 | -
anteisoheptadecanoyl-CDPdiacylglycerol:sn-glycerol-3-phosphate 3-phosphatidyltransferase | Glycerol-3-phosphate + CDP-1,2-dianteisoheptadecanoylglycerol <=> CMP + Dianteisoheptadecanoylphosphatidylglycerophosphate | cytosol | 2.7.8.5 | SDEN_RS07520 | -
anteisoheptadecanoyl-Phosphatidylglycerophosphate phosphohydrolase | H2O + Dianteisoheptadecanoylphosphatidylglycerophosphate => Phosphate + H+ + Dianteisoheptadecanoylphosphatidylglycerol | cytosol | 3.1.3.27 | SDEN_RS05975 | -
anteisoheptadecanoyl-cardiolipin synthase | 2 Dianteisoheptadecanoylphosphatidylglycerol => Glycerol + Anteisoheptadecanoylcardiolipin (B. subtilis) | cytosol | - | - | -
anteisoheptadecanoyl-glycerol-3-phosphate O-acyltransferase | Glycerol-3-phosphate + fa12coa => CoA + 1-anteisoheptadecanoyl-sn-glycerol 3-phosphate | cytosol | 2.3.1.15 | SDEN_RS18265 or (SDEN_RS11910 and SDEN_RS14695) | -
12-methyl-tetra-decanoyl-ACP:[acyl-carrier-protein] transferase | CoA + 2 H+ + 12-methyl-tetra-decanoyl-ACP <=> fa4coa + ACP | cytosol | 2.3.1.0 | SDEN_RS11900 | -
anteisopentadecanoyl-glycerol-3-phosphate O-acyltransferase | Glycerol-3-phosphate + fa4coa => CoA + 1-anteisopentadecanoyl-sn-glycerol 3-phosphate | cytosol | 2.3.1.15 | SDEN_RS18265 or (SDEN_RS11910 and SDEN_RS14695) | -
anteisopentadecanoyl-1-acylglycerol-3-phosphate O-acyltransferase | fa4coa + 1-anteisopentadecanoyl-sn-glycerol 3-phosphate => CoA + H+ + 1,2-dianteisopentadecanoyl-sn-glycerol 3-phosphate | cytosol | 2.3.1.51 | SDEN_RS02780 and SDEN_RS17775 | -
anteisopentadecanoyl-phosphatidate cytidylyltransferase | CTP + 1,2-dianteisopentadecanoyl-sn-glycerol 3-phosphate <=> PPi + H+ + CDP-1,2-dianteisopentadecanoylglycerol | cytosol | 2.7.7.41 | SDEN_RS08145 | -
anteisopentadecanoyl-CDPdiacylglycerol-serine O-phosphatidyltransferase | L-Serine + CDP-1,2-dianteisopentadecanoylglycerol => CMP + 2 H+ + Dianteisopentadecanoylphosphatidylserine | cytosol | 2.7.8.8 | SDEN_RS14865 and SDEN_RS09265 | -
anteisopentadecanoyl-phosphatidylserine decarboxylase | 2 H+ + Dianteisopentadecanoylphosphatidylserine <=> CO2 + Dianteisopentadecanoylphosphatidylethanolamine | cytosol | 4.1.1.65 | SDEN_RS16715 | -
anteisopentadecanoyl-CDPdiacylglycerol:sn-glycerol-3-phosphate 3-phosphatidyltransferase | Glycerol-3-phosphate + CDP-1,2-dianteisopentadecanoylglycerol <=> CMP + Dianteisopentadecanoylphosphatidylglycerophosphate | cytosol | 2.7.8.5 | SDEN_RS07520 | -
anteisopentadecanoyl-Phosphatidylglycerophosphate phosphohydrolase | H2O + Dianteisopentadecanoylphosphatidylglycerophosphate => Phosphate + H+ + Dianteisopentadecanoylphosphatidylglycerol | cytosol | 3.1.3.27 | SDEN_RS05975 | -
anteisopentadecanoyl-Diacylglycerol kinase | ATP + 1,2-Dianteisopentadecanoyl-sn-glycerol <=> ADP + 1,2-dianteisopentadecanoyl-sn-glycerol 3-phosphate | cytosol | 2.7.1.107 | SDEN_RS04145 and SDEN_RS11970 | -
12-methyl-tridecanoyl-ACP:[acyl-carrier-protein] transferase | CoA + 2 H+ + 12-methyl-tridecanoyl-ACP <=> fa1coa + ACP | cytosol | 2.3.1.0 | SDEN_RS11900 | -
isotetradecanoyl-1-acylglycerol-3-phosphate O-acyltransferase | fa1coa + 1-isotetradecanoyl-sn-glycerol 3-phosphate => CoA + H+ + 1,2-diisotetradecanoyl-sn-glycerol 3-phosphate | cytosol | 2.3.1.51 | SDEN_RS02780 and SDEN_RS17775 | -
isotetradecanoyl-phosphatidate cytidylyltransferase | CTP + 1,2-diisotetradecanoyl-sn-glycerol 3-phosphate <=> PPi + H+ + CDP-1,2-diisotetradecanoylglycerol | cytosol | 2.7.7.41 | SDEN_RS08145 | -
isotetradecanoyl-CDPdiacylglycerol-serine O-phosphatidyltransferase | L-Serine + CDP-1,2-diisotetradecanoylglycerol => CMP + 2 H+ + Diisotetradecanoylphosphatidylserine | cytosol | 2.7.8.8 | SDEN_RS14865 and SDEN_RS09265 | -
isotetradecanoyl-phosphatidylserine decarboxylase | 2 H+ + Diisotetradecanoylphosphatidylserine <=> CO2 + Diisotetradecanoylphosphatidylethanolamine | cytosol | 4.1.1.65 | SDEN_RS16715 | -
isotetradecanoyl-CDPdiacylglycerol:sn-glycerol-3-phosphate 3-phosphatidyltransferase | Glycerol-3-phosphate + CDP-1,2-diisotetradecanoylglycerol <=> CMP + Diisotetradecanoylphosphatidylglycerophosphate | cytosol | 2.7.8.5 | SDEN_RS07520 | -
isotetradecanoyl-Phosphatidylglycerophosphate phosphohydrolase | H2O + Diisotetradecanoylphosphatidylglycerophosphate => Phosphate + H+ + Diisotetradecanoylphosphatidylglycerol | cytosol | 3.1.3.27 | SDEN_RS05975 | -
isotetradecanoyl-Diacylglycerol kinase | ATP + 1,2-Diisotetradecanoyl-sn-glycerol <=> ADP + 1,2-diisotetradecanoyl-sn-glycerol 3-phosphate | cytosol | 2.7.1.107 | SDEN_RS04145 and SDEN_RS11970 | -
isotetradecanoyl-glycerol-3-phosphate O-acyltransferase | Glycerol-3-phosphate + fa1coa => CoA + 1-isotetradecanoyl-sn-glycerol 3-phosphate | cytosol | 2.3.1.15 | SDEN_RS18265 or (SDEN_RS11910 and SDEN_RS14695) | -
15-methyl-hexa-decanoyl-ACP:[acyl-carrier-protein] transferase | CoA + 2 H+ + 15-methyl-hexa-decanoyl-ACP <=> fa11coa + ACP | cytosol | 2.3.1.0 | SDEN_RS11900 | -
isoheptadecanoyl-glycerol-3-phosphate O-acyltransferase | Glycerol-3-phosphate + fa11coa => CoA + 1-isoheptadecanoyl-sn-glycerol 3-phosphate | cytosol | 2.3.1.15 | SDEN_RS18265 or (SDEN_RS11910 and SDEN_RS14695) | -
isoheptadecanoyl-1-acylglycerol-3-phosphate O-acyltransferase | fa11coa + 1-isoheptadecanoyl-sn-glycerol 3-phosphate => CoA + H+ + 1,2-diisoheptadecanoyl-sn-glycerol 3-phosphate | cytosol | 2.3.1.51 | SDEN_RS02780 and SDEN_RS17775 | -
isoheptadecanoyl-Diacylglycerol kinase | ATP + 1,2-Diisoheptadecanoyl-sn-glycerol <=> ADP + 1,2-diisoheptadecanoyl-sn-glycerol 3-phosphate | cytosol | 2.7.1.107 | SDEN_RS04145 and SDEN_RS11970 | -
isoheptadecanoyl-phosphatidate cytidylyltransferase | CTP + 1,2-diisoheptadecanoyl-sn-glycerol 3-phosphate <=> PPi + H+ + CDP-1,2-diisoheptadecanoylglycerol | cytosol | 2.7.7.41 | SDEN_RS08145 | -
isoheptadecanoyl-CDPdiacylglycerol-serine O-phosphatidyltransferase | L-Serine + CDP-1,2-diisoheptadecanoylglycerol => CMP + 2 H+ + Diisoheptadecanoylphosphatidylserine | cytosol | 2.7.8.8 | SDEN_RS14865 and SDEN_RS09265 | -
isoheptadecanoyl-phosphatidylserine decarboxylase | 2 H+ + Diisoheptadecanoylphosphatidylserine <=> CO2 + Diisoheptadecanoylphosphatidylethanolamine | cytosol | 4.1.1.65 | SDEN_RS16715 | -
isoheptadecanoyl-CDPdiacylglycerol:sn-glycerol-3-phosphate 3-phosphatidyltransferase | Glycerol-3-phosphate + CDP-1,2-diisoheptadecanoylglycerol <=> CMP + Diisoheptadecanoylphosphatidylglycerophosphate | cytosol | 2.7.8.5 | SDEN_RS07520 | -
isoheptadecanoyl-Phosphatidylglycerophosphate phosphohydrolase | H2O + Diisoheptadecanoylphosphatidylglycerophosphate => Phosphate + H+ + Diisoheptadecanoylphosphatidylglycerol | cytosol | 3.1.3.27 | SDEN_RS05975 | -
isoheptadecanoyl-cardiolipin synthase | 2 Diisoheptadecanoylphosphatidylglycerol => Glycerol + Isoheptadecanoylcardiolipin (B. subtilis) | cytosol | - | - | -
3-methylbutanoyl-CoA:[acyl-carrier-protein] transferase | Isovaleryl-CoA + ACP <=> CoA + H+ + isovaleryl-ACP | cytosol | 2.3.1.0 | SDEN_RS11900 | -
3-methylbutanoyl-ACP:malonyl-[acyl-carrier-protein] C-acyltransferase (decarboxylating) | Malonyl-acyl-carrierprotein- + isovaleryl-ACP => CO2 + ACP + 5-methyl-3-oxo-hexanoyl-ACP | cytosol | 2.3.1.0 | SDEN_RS16210 and SDEN_RS11905 and SDEN_RS11885 and SDEN_RS16215 | -
5-methyl-3-oxo-hexanoyl-ACP:NADP+ oxidoreductase | NADPH + H+ + 5-methyl-3-oxo-hexanoyl-ACP <=> NADP + 5-methyl-3-hydroxy-hexanoyl-ACP | cytosol | 1.1.1.0 | SDEN_RS16145 and SDEN_RS11895 | -
5-methyl-3-hydroxy-hexanoyl-ACP hydro-lyase | 5-methyl-3-hydroxy-hexanoyl-ACP => H2O + 5-methyl-trans-hex-2-enoyl-ACP | cytosol | 4.2.1.0 | - | -
5-methyl-trans-hex-2-enoyl-ACP:NADP+ oxidoreductase (A-specific) | NADPH + H+ + 5-methyl-trans-hex-2-enoyl-ACP => NADP + 5-methyl-hexanoyl-ACP | cytosol | 1.3.1.0 | - | -
5-methyl-hexanoyl-ACP:malonyl-[acyl-carrier-protein] C-acyltransferase (decarboxylating) | Malonyl-acyl-carrierprotein- + 5-methyl-hexanoyl-ACP => CO2 + ACP + 7-methyl-3-oxo-octanoyl-ACP | cytosol | 2.3.1.0 | SDEN_RS16210 and SDEN_RS11905 and SDEN_RS16215 and SDEN_RS11885 | -
7-methyl-3-oxo-octanoyl-ACP:NADP+ oxidoreductase | NADPH + H+ + 7-methyl-3-oxo-octanoyl-ACP <=> NADP + 7-methyl-3-hydroxy-octanoyl-ACP | cytosol | 1.1.1.0 | SDEN_RS16145 and SDEN_RS11895 | -
7-methyl-3-hydroxy-octanoyl-ACP hydro-lyase | 7-methyl-3-hydroxy-octanoyl-ACP => H2O + 7-methyl-trans-oct-2-enoyl-ACP | cytosol | 4.2.1.0 | - | -
7-methyl-trans-oct-2-enoyl-ACP:NADP+ oxidoreductase (A-specific) | NADPH + H+ + 7-methyl-trans-oct-2-enoyl-ACP => NADP + 7-methyl-octanoyl-ACP | cytosol | 1.3.1.0 | - | -
7-methyl-octanoyl-ACP:malonyl-[acyl-carrier-protein] C-acyltransferase (decarboxylating) | Malonyl-acyl-carrierprotein- + 7-methyl-octanoyl-ACP => CO2 + ACP + 9-methyl-3-oxo-decanoyl-ACP | cytosol | 2.3.1.0 | SDEN_RS16210 and SDEN_RS11905 and SDEN_RS11885 and SDEN_RS16215 | -
9-methyl-3-oxo-decanoyl-ACP:NADP+ oxidoreductase | NADPH + H+ + 9-methyl-3-oxo-decanoyl-ACP <=> NADP + 9-methyl-3-hydroxy-decanoyl-ACP | cytosol | 1.1.1.0 | SDEN_RS16145 and SDEN_RS11895 | -
9-methyl-3-hydroxy-decanoyl-ACP hydro-lyase | 9-methyl-3-hydroxy-decanoyl-ACP => H2O + 9-methyl-trans-dec-2-enoyl-ACP | cytosol | 4.2.1.0 | - | -
9-methyl-trans-dec-2-enoyl-ACP:NAD+ oxidoreductase (A-specific) | NADH + H+ + 9-methyl-trans-dec-2-enoyl-ACP => NAD + 9-methyl-decanoyl-ACP | cytosol | 1.3.1.0 | - | -
9-methyl-decanoyl-ACP:malonyl-[acyl-carrier-protein] C-acyltransferase (decarboxylating) | Malonyl-acyl-carrierprotein- + 9-methyl-decanoyl-ACP => CO2 + ACP + 11-methyl-3-oxo-dodecanoyl-ACP | cytosol | 2.3.1.0 | SDEN_RS16210 and SDEN_RS11905 and SDEN_RS11885 and SDEN_RS16215 | -
11-methyl-3-oxo-dodecanoyl-ACP:NADP+ oxidoreductase | NADPH + H+ + 11-methyl-3-oxo-dodecanoyl-ACP <=> NADP + 11-methyl-3-hydroxy-dodecanoyl-ACP | cytosol | 1.1.1.0 | SDEN_RS16145 and SDEN_RS11895 | -
11-methyl-3-hydroxy-dodecanoyl-ACP hydro-lyase | 11-methyl-3-hydroxy-dodecanoyl-ACP => H2O + 11-methyl-trans-dodec-2-enoyl-ACP | cytosol | 4.2.1.0 | - | -
11-methyl-trans-dodec-2-enoyl-ACP:NAD+ oxidoreductase (A-specific) | NADH + H+ + 11-methyl-trans-dodec-2-enoyl-ACP => NAD + 11-methyl-dodecanoyl-ACP | cytosol | 1.3.1.0 | - | -
11-methyl-dodecanoyl-ACP:malonyl-[acyl-carrier-protein] C-acyltransferase (decarboxylating) | Malonyl-acyl-carrierprotein- + 11-methyl-dodecanoyl-ACP => CO2 + ACP + 13-methyl-3-oxo-tetra-decanoyl-ACP | cytosol | 2.3.1.0 | SDEN_RS16210 and SDEN_RS11905 and SDEN_RS16215 and SDEN_RS11885 | -
13-methyl-3-oxo-tetra-decanoyl-ACP:NADP+ oxidoreductase | NADPH + H+ + 13-methyl-3-oxo-tetra-decanoyl-ACP <=> NADP + 13-methyl-3-hydroxy-tetra-decanoyl-ACP | cytosol | 1.1.1.0 | SDEN_RS16145 and SDEN_RS11895 | -
13-methyl-3-hydroxy-tetra-decanoyl-ACP hydro-lyase | 13-methyl-3-hydroxy-tetra-decanoyl-ACP => H2O + 13-methyl-trans-tetra-dec-2-enoyl-ACP | cytosol | 4.2.1.0 | - | -
13-methyl-trans-tetra-dec-2-enoyl-ACP:NAD+ oxidoreductase (A-specific) | NADH + H+ + 13-methyl-trans-tetra-dec-2-enoyl-ACP => NAD + 13-methyl-tetra-decanoyl-ACP | cytosol | 1.3.1.0 | - | -
13-methyl-tetra-decanoyl-ACP:malonyl-[acyl-carrier-protein] C-acyltransferase (decarboxylating) | Malonyl-acyl-carrierprotein- + 13-methyl-tetra-decanoyl-ACP => CO2 + ACP + 15-methyl-3-oxo-hexa-decanoyl-ACP | cytosol | 2.3.1.0 | SDEN_RS16210 and SDEN_RS11905 and SDEN_RS16215 and SDEN_RS11885 | -
15-methyl-3-oxo-hexa-decanoyl-ACP:NADP+ oxidoreductase | NADPH + H+ + 15-methyl-3-oxo-hexa-decanoyl-ACP <=> NADP + 15-methyl-3-hydroxy-hexa-decanoyl-ACP | cytosol | 1.1.1.0 | SDEN_RS16145 and SDEN_RS11895 | -